One subsystem of 1005999.13 (emmamglass/ProbioticsAndWomensHealth), a genome-scale metabolic model of Leminorella grimontii ATCC 33999 = DSM 5078: 10 reactions and 20 genes.
The model file names no subsystems; reactions are grouped by the subsystem or pathway that their identifiers have in BiGG, VMH, KEGG or MetaCyc, so a group may be only a fragment of its pathway.
Identifiers like swi:Swit_3066 are KEGG genes, often of other species, which seem to stand in for this genome's matching genes.

reaction | equation | compartment | EC | gene rule | PMID
4-Hydroxy-4-Methyl-2-Oxoglutarate Pyruvate-Lyase (Pyruvate-Forming) | Parapyruvate ⇌ 2 Pyruvate | cytosol | 4.1.3.17 | swi:Swit_3066 or lri:NCTC12151_01639 or hfr:G5S34_15260 or bgj:AWC36_13665 or nml:Namu_3330 | -
4-Carboxy-4-Hydroxy-2-Oxoadipate Oxaloacetate-Lyase (Pyruvate-Forming) | 4-Carboxy-4-hydroxy-2-oxoadipate ⇌ Pyruvate + Oxaloacetate | cytosol | 4.1.3.17 | swi:Swit_3066 or lri:NCTC12151_01639 or hfr:G5S34_15260 or bgj:AWC36_13665 or nml:Namu_3330 | -
4-Carboxymuconolactone carboxy-lyase | 4-Carboxymuconolactone + H+ → 3-oxoadipate-enol-lactone + CO2 | cytosol | 4.1.1.44 | gsu:GSU1313 or pao:Pat9b_5323 or fmi:F0R74_09860 or amq:AMETH_1373 or gur:Gura_4370 | -
4-Carboxymethylbut-3-en-4-olide enol-lactonohydrolase | 3-oxoadipate-enol-lactone + H2O ⇌ 3-Oxoadipate + H+ | cytosol | 3.1.1.24 | pamg:BKM19_022675 | -
2-Pyrone-4,6-dicarboxylate lactonohydrolase | 2-Pyrone-4,6-dicarboxylate + H2O ⇌ H+ + 4-Carboxy-2-hydroxyhexa-2,4-dienedioate | cytosol | 3.1.1.57 | htq:FRZ44_30490 | -
3-hydroxybenzoate,NADH:oxygen oxidoreductase (6-hydroxylating) | 3-Hydroxybenzoate + NADH + O2 + H+ → Gentisate + H2O + NAD | cytosol | 1.14.13.24 | cfi:Celf_3007 or prag:EKN56_19220 | -
4-oxalocrotonate tautomerase | 2-Hydroxymuconate ⇌ 4-Oxalocrotonate | cytosol | 5.3.2.-, 5.3.2.6 | bve:AK36_4467 or lbq:CKQ53_08510 | -
2-Carboxy-2,5-dihydro-5-oxofuran-2-acetate lyase (decyclizing) | 4-Carboxymuconolactone → 3-Carboxy-cis,cis-muconate + H+ | cytosol | 5.5.1.2 | lri:NCTC12151_03316 or lri:NCTC12151_03399 | -
2-Hydroxy-4-oxobutane-1,2,4-tricarboxylate 2,3-hydro-lyase | 4-Carboxy-4-hydroxy-2-oxoadipate ⇌ 4-Oxalomesaconate + H2O | cytosol | 4.2.1.83 | sfo:Z042_07830 | -
(S)-3-Hydroxybutanoyl-CoA:NADP+ oxidoreductase | NADPH + H+ + Acetoacetyl-CoA ⇌ NADP + (S)-3-Hydroxybutyryl-CoA | cytosol | 1.1.1.157 | lri:NCTC12151_00909 | -

Subsystem: Benzoate degradation